Organism: Homo sapiens
Category: Metabolic

## Steps
1. NADH + Dihydroxyacetone phosphate + Hydrogen Ion => NAD + Glycerol 3-phosphate; enzyme: Glycerol-3-phosphate dehydrogenase [NAD(+)], cytoplasmic (GPD1)
2. Oleoyl-CoA + Glycerol 3-phosphate => Coenzyme A + LPA(18:1(9Z)/0:0); enzyme: Glycerol-3-phosphate acyltransferase 1, mitochondrial (GPAM)
3. LPA(18:1(9Z)/0:0) + Meadoyl-CoA => Coenzyme A + PA(18:1(9Z)/20:3(5Z,8Z,11Z)); enzyme: 1-acyl-sn-glycerol-3-phosphate acyltransferase alpha (AGPAT1)
4. PA(18:1(9Z)/20:3(5Z,8Z,11Z)) + Water => DG(18:1(9Z)/20:3(5Z,8Z,11Z)/0:0) + Phosphate; enzyme: Phosphatidate phosphatase LPIN1 (LPIN1)
5. DG(18:1(9Z)/20:3(5Z,8Z,11Z)/0:0) + Docosadienoyl-CoA => Coenzyme A + TG(18:1(9Z)/20:3(5Z,8Z,11Z)/22:2(13Z,16Z)); enzyme: Diacylglycerol O-acyltransferase 1 (DGAT1)

## Linked pathways
Glycolysis via Dihydroxyacetone phosphate

## Proteins
Glycerol-3-phosphate acyltransferase 1, mitochondrial (GPAM, Q9HCL2); Glycerol-3-phosphate dehydrogenase [NAD(+)], cytoplasmic (GPD1, P21695); 1-acyl-sn-glycerol-3-phosphate acyltransferase alpha (AGPAT1, Q99943); Diacylglycerol O-acyltransferase 1 (DGAT1, O75907); Phosphatidate phosphatase LPIN1 (LPIN1, Q14693)

## Metabolites
Coenzyme A; DG(18:1(9Z)/20:3(5Z,8Z,11Z)/0:0); Dihydroxyacetone phosphate; Docosadienoyl-CoA; Glycerol 3-phosphate; Hydrogen Ion; LPA(18:1(9Z)/0:0); Meadoyl-CoA; NAD; NADH; Oleoyl-CoA; PA(18:1(9Z)/20:3(5Z,8Z,11Z)); Phosphate; TG(18:1(9Z)/20:3(5Z,8Z,11Z)/22:2(13Z,16Z)); Water

## Description
A triglyceride (TG, triacylglycerol, TAG, or triacylglyceride) is an ester derived from glycerol and three fatty acids. Triglycerides are the main constituents of body fat in humans and other animals, as well as vegetable fat. They are also present in the blood to enable the bidirectional transference of adipose fat and blood glucose from the liver, and are a major component of human skin oils. (Wikipedia) De novo biosynthesis of triglycerides is also known as the phosphatidic acid pathway, and it is mainly associated with the liver and adipose tissue. All membrane-localized enzymes are coloured dark green in the image. First, dihydroxyacetone phosphate (or glycerone phosphate) from glycolysis is used by the cytosolic enzyme glycerol-3-phosphate dehydrogenase [NAD(+)] to synthesize sn-glycerol 3-phosphate. Second, the mitochondrial outer membrane enzyme glycerol-3-phosphate acyltransferase esterifies an acyl-group to the sn-1 position of sn-glycerol 3-phosphate to form 1-acyl-sn-glycerol 3-phosphate (lysophosphatidic acid or LPA). The next three steps are localized to the endoplasmic reticulum membrane. The enzyme 1-acyl-sn-glycerol-3-phosphate acyltransferase converts LPA into phosphatidic acid (1,2-diacyl-sn-glycerol 3-phosphate) by esterifying an acyl-group to the sn-2 position of the glycerol backbone. Next, magnesium-dependent phosphatidate phosphatase catalyzes the conversion of phosphatidic acid into diacylglycerol. Last, the enzyme diacylglycerol O-acyltransferase synthesizes triacylglycerol from diacylglycerol and a fatty acyl-CoA.

## References
PMID 18238778, PMID 21873652, PMID 16214399, PMID 8944226, PMID 24549054, PMID 7772607, PMID 14702039, PMID 17974005

Pathway: De Novo Triacylglycerol Biosynthesis TG(18:1(9Z)/20:3(5Z,8Z,11Z)/22:2(13Z,16Z)) (SMP0022323, PW023198)